Purine metabolism - Rickettsia rickettsii Sheila Smith
KEGG pathway rri00230
Organism: Rickettsia rickettsii Sheila Smith (Prokaryotes > Bacteria > Alphaproteobacteria > Rickettsia)
Derived from the reference map by orthology, which does not show that the pathway is active here.
Class: Metabolism > Nucleotide metabolism

[Deoxyribonucleotide biosynthesis, ADP/GDP/CDP/UDP => dATP/dGTP/dCTP/dUTP (module M00053, complete in this genome)]
(1) ADP => dADP. dADP + Thioredoxin disulfide + H2O <=> Thioredoxin + ADP (R02017, EC 1.17.4.1). Catalysed by ribonucleoside-diphosphate reductase alpha chain: A1G_03670; ribonucleoside-diphosphate reductase beta chain: nrdF (A1G_03685).
(2) dADP <=> dATP. ATP + dADP <=> ADP + dATP (R01137, EC 2.7.4.6). Catalysed by nucleoside-diphosphate kinase: ndk (A1G_00525).
(3) New starting compound: GDP => dGDP. dGDP + Thioredoxin disulfide + H2O <=> GDP + Thioredoxin (R02019, EC 1.17.4.1). Catalysed by ribonucleoside-diphosphate reductase alpha chain: A1G_03670; ribonucleoside-diphosphate reductase beta chain: nrdF.
(4) dGDP <=> dGTP. ATP + dGDP <=> ADP + dGTP (R01857, EC 2.7.4.6). Catalysed by nucleoside-diphosphate kinase: ndk.
(5) New starting compound: CDP => dCDP. dCDP + Thioredoxin disulfide + H2O <=> Thioredoxin + CDP (R02024, EC 1.17.4.1). Catalysed by ribonucleoside-diphosphate reductase alpha chain: A1G_03670; ribonucleoside-diphosphate reductase beta chain: nrdF.
(6) dCDP => dCTP. ATP + dCDP <=> ADP + dCTP (R02326, EC 2.7.4.6). Catalysed by nucleoside-diphosphate kinase: ndk.
(7) New starting compound: UDP => dUDP. dUDP + Thioredoxin disulfide + H2O <=> Thioredoxin + UDP (R02018, EC 1.17.4.1). Catalysed by ribonucleoside-diphosphate reductase alpha chain: A1G_03670; ribonucleoside-diphosphate reductase beta chain: nrdF.
(8) dUDP => dUTP. ATP + dUDP <=> ADP + dUTP (R02331, EC 2.7.4.6). Catalysed by nucleoside-diphosphate kinase: ndk.

[Adenine ribonucleotide biosynthesis, IMP => ADP,ATP (module M00049, partly present)]
(1) IMP => N6-(1,2-Dicarboxyethyl)-AMP. Reaction R01135. No gene is listed for this step.
(2) N6-(1,2-Dicarboxyethyl)-AMP => AMP. Reaction R01083. No gene is listed for this step.
(3) AMP <=> ADP. ATP + AMP <=> 2 ADP (R00127, EC 2.7.4.3). Catalysed by adenylate kinase: adk (A1G_05450).
(4) ADP <=> ATP. ATP + NDP <=> ADP + Nucleoside triphosphate (R00331, EC 2.7.4.6). Catalysed by nucleoside-diphosphate kinase: ndk.

[Guanine ribonucleotide biosynthesis, IMP => GDP,GTP (module M00050, partly present)]
(1) IMP => Xanthosine 5'-phosphate. Reaction R01130. No gene is listed for this step.
(2) Xanthosine 5'-phosphate => GMP. Reaction R01230 or R01231. No gene is listed for this step.
(3) GMP <=> GDP. ATP + GMP <=> ADP + GDP (R00332, EC 2.7.4.8). Catalysed by guanylate kinase: gmk (A1G_06535).
(4) GDP <=> GTP. ATP + GDP <=> ADP + GTP (R00330, EC 2.7.4.6). Catalysed by nucleoside-diphosphate kinase: ndk.

[Further reactions]
- 1-(5-Phospho-D-ribosyl)-5-amino-4-imidazolecarboxylate <=> 1-(5'-Phosphoribosyl)-5-amino-4-(N-succinocarboxamide)-imidazole. ATP + 1-(5-Phospho-D-ribosyl)-5-amino-4-imidazolecarboxylate + L-Aspartate <=> ADP + Orthophosphate + 1-(5'-Phosphoribosyl)-5-amino-4-(N-succinocarboxamide)-imidazole (R04591, EC 6.3.2.6). Catalysed by phosphoribosylaminoimidazole-succinocarboxamide synthase: A1G_01680.
- Adenosine => Inosine. Adenosine + H2O <=> Inosine + Ammonia (R01560, EC 3.5.4.4). Catalysed by purine-nucleoside/S-methyl-5'-thioadenosine phosphorylase / adenosine deaminase: A1G_03810.
- Inosine <=> Hypoxanthine. Inosine + Orthophosphate <=> Hypoxanthine + alpha-D-Ribose 1-phosphate (R01863, EC 2.4.2.1). Catalysed by purine-nucleoside/S-methyl-5'-thioadenosine phosphorylase / adenosine deaminase: A1G_03810.
- Guanosine <=> Guanine. Guanosine + Orthophosphate <=> Guanine + alpha-D-Ribose 1-phosphate (R02147, EC 2.4.2.1). Catalysed by purine-nucleoside/S-methyl-5'-thioadenosine phosphorylase / adenosine deaminase: A1G_03810.
- dAMP <=> dADP. ATP + dAMP <=> ADP + dADP (R01547, EC 2.7.4.3). Catalysed by adenylate kinase: adk.
- Adenosine <=> Adenine. Adenosine + Orthophosphate <=> Adenine + alpha-D-Ribose 1-phosphate (R01561, EC 2.4.2.1). Catalysed by purine-nucleoside/S-methyl-5'-thioadenosine phosphorylase / adenosine deaminase: A1G_03810.
- dGMP <=> dGDP. ATP + dGMP <=> ADP + dGDP (R02090, EC 2.7.4.8). Catalysed by guanylate kinase: gmk.
- dZMP => dZDP. dZMP + ATP <=> dZDP + ADP (R12852, EC 2.7.4.8). Catalysed by guanylate kinase: gmk.
- dZDP => dZTP. dZDP + ATP <=> dZTP + ADP (R12853, EC 2.7.4.6). Catalysed by nucleoside-diphosphate kinase: ndk.
- dGTP => Deoxyguanosine. dGTP + H2O <=> Deoxyguanosine + Triphosphate (R01856, EC 3.1.5.1). Catalysed by dGTPase: A1G_00580.
- Guanosine 3'-diphosphate 5'-triphosphate <=> Guanosine 3',5'-bis(diphosphate). Guanosine 3'-diphosphate 5'-triphosphate + H2O <=> Guanosine 3',5'-bis(diphosphate) + Orthophosphate (R03409, EC 3.6.1.11, 3.6.1.40). Catalysed by exopolyphosphatase / guanosine-5'-triphosphate,3'-diphosphate pyrophosphatase: A1G_02245.
- Guanosine 3',5'-bis(diphosphate) <=> GDP. Guanosine 3',5'-bis(diphosphate) + H2O <=> GDP + Diphosphate (R00336, EC 3.1.7.2). Catalysed by guanosine-3',5'-bis(diphosphate) 3'-pyrophosphohydrolase: A1G_02150, A1G_04900.
- IDP <=> ITP. ATP + IDP <=> ADP + ITP (R00722, EC 2.7.4.6). Catalysed by nucleoside-diphosphate kinase: ndk.
- dIDP <=> dITP. ATP + dIDP <=> ADP + dITP (R03530, EC 2.7.4.6). Catalysed by nucleoside-diphosphate kinase: ndk.

[Modules complete in this genome]
- Deoxyribonucleotide biosynthesis, ADP/GDP/CDP/UDP => dATP/dGTP/dCTP/dUTP (M00053)
